Lactobacillus johnsonii strain 117c (Tjmoutinho/Lactobacillus): Alanine, aspartate and glutamate metabolism
Organism: Lactobacillus johnsonii
9 reactions and 8 genes.
The model file names no subsystems; reactions are grouped by the subsystem or pathway that their identifiers have in BiGG, VMH, KEGG or MetaCyc, so a group may be only a fragment of its pathway.

- H2O + NADP + 4-Oxobutanoate → NADPH + Succinate + 2 H+ in the cytosol. Succinate-semialdehyde:NADP+ oxidoreductase (EC 1.2.1.16, 1.2.1.79), encoded by 33959_._335_._peg_._393.
- H2O + N-Acetyl-L-aspartate ⇌ Acetate + L-Aspartate in the cytosol. N-Acetyl-L-aspartate amidohydrolase (EC 3.5.1.15), encoded by 33959_._335_._peg_._413.
- H2O + ATP + L-Aspartate + L-Glutamine → PPi + AMP + L-Glutamate + 2 H+ + L-Asparagine in the cytosol. L-aspartate:L-glutamine amido-ligase (AMP-forming) (EC 6.3.5.4), encoded by 33959_._335_._peg_._736.
- ATP + NH3 + L-Glutamate → ADP + Phosphate + L-Glutamine + H+ in the cytosol. L-Glutamate:ammonia ligase (ADP-forming) (EC 6.3.1.2), encoded by 33959_._335_._peg_._1341.
- H2O + L-Glutamine → NH3 + L-Glutamate in the cytosol. L-Glutamine amidohydrolase (EC 3.5.1.2, 3.5.1.38, 6.3.5.4), encoded by 33959_._335_._peg_._1282.
- 2-Oxoglutarate + L-Aspartate ⇌ L-Glutamate + Oxaloacetate in the cytosol. L-Aspartate:2-oxoglutarate aminotransferase (EC 2.6.1.1), encoded by 33959_._335_._peg_._1458.
- ATP + NH3 + L-Aspartate → PPi + AMP + 2 H+ + L-Asparagine in the cytosol. L-Aspartate:ammonia ligase (AMP-forming) (EC 6.3.1.1, 6.3.5.4), encoded by 33959_._335_._peg_._1515.
- H2O + NAD + 4-Oxobutanoate → NADH + Succinate + 2 H+ in the cytosol. Succinate-semialdehyde:NAD+ oxidoreductase (EC 1.2.1.16, 1.2.1.24), encoded by 33959_._335_._peg_._393.
- H2O + 2 ATP + CO2 + NH3 ⇌ 2 ADP + Phosphate + 3 H+ + Carbamoylphosphate in the cytosol. Carbon-dioxide:ammonia ligase (ADP-forming,carbamate-phosphorylating) (EC 6.3.4.16, 6.3.4.16-), encoded by 33959_._335_._peg_._1203.